Path2Models BMID000000140543: Fatty acid degradation
Organism: Methanobrevibacter smithii (strain PS / ATCC 35061 / DSM 861)
5 reactions and 5 genes.
The model assigns no subsystems; reactions are grouped by the KEGG pathway of their KEGG reaction, so a group may be only a fragment of its pathway. Arrows are two-way because the pipeline did not curate directions.

- CoA + 3-oxohexanoyl-CoA <-> acetyl-CoA(4-) + butanoyl-CoA in the intracellular. butanoyl-CoA:acetyl-CoA C-butanoyltransferase (EC 2.3.1.155, 2.3.1.16, 2.3.1.9), encoded by MSM_RS07830.
- CoA + acetoacetyl-CoA(4-) <-> 2 acetyl-CoA(4-) in the intracellular. Acetyl-CoA:acetyl-CoA C-acetyltransferase (EC 2.3.1.16, 2.3.1.9), encoded by MSM_RS07830.
- diphosphate(3-) + AMP + palmitoyl-CoA <-> palmitate + CoA + ATP in the intracellular. Palmitate:CoA ligase (AMP-forming) (EC 6.2.1.12, 6.2.1.3), encoded by MSM_RS01850 or MetaCyc_GHWZ_1509_MONOMER.
- H(+) + NADH(2-) + acetoacetyl-CoA(4-) <-> (S)-3-hydroxybutanoyl-CoA(4-) + NAD(+) in the intracellular. (S)-3-Hydroxybutanoyl-CoA:NAD+ oxidoreductase (EC 1.1.1.157, 1.1.1.211, 1.1.1.35), encoded by MSM_RS04860.
- H(+) + NADH(2-) + aldehyde <-> NAD(+) + a primary alcohol in the intracellular. primary_alcohol:NAD+ oxidoreductase (EC 1.1.1.1, 1.1.1.71), encoded by MetaCyc_GHWZ_1417_MONOMER.

Genes: MSM_RS07830, MSM_RS01850, MetaCyc_GHWZ_1509_MONOMER, MSM_RS04860, MetaCyc_GHWZ_1417_MONOMER